Pathway: Metabolic pathways - Ornithinimicrobium cryptoxanthini (part 6 of 6)
KEGG pathway ocp01100
Organism: Ornithinimicrobium cryptoxanthini (Prokaryotes > Bacteria > Actinomycetota > Ornithinimicrobium)
Genes are placed on KEGG's reference pathway by orthology. The organism may not use every step.

Further reactions:
dTTP <=> dTMP. dTTP + H2O <=> dTMP + Diphosphate (R11323, EC 3.6.1.-). Catalysed by nucleoside triphosphate pyrophosphatase: NF557_04840.
Thymidine <=> dTMP. dTMP + H2O <=> Thymidine + Orthophosphate (R01569, EC 3.1.3.5). Catalysed by 5'-nucleotidase: NF557_00300; 5'-nucleotidase: NF557_15795; 5'/3'-nucleotidase: NF557_11330.
Biotin <=> Biotinyl-5'-AMP. ATP + Biotin <=> Diphosphate + Biotinyl-5'-AMP (R01074, EC 6.3.4.15). Catalysed by BirA family transcriptional regulator, biotin operon repressor / biotin---[acetyl-CoA-carboxylase] ligase: NF557_04890.
Biotinyl-5'-AMP <=> Holo-[carboxylase]. Biotinyl-5'-AMP + Apo-[carboxylase] <=> AMP + Holo-[carboxylase] (R05145, EC 6.3.4.15). Catalysed by BirA family transcriptional regulator, biotin operon repressor / biotin---[acetyl-CoA-carboxylase] ligase: NF557_04890.
(S)-Ureidoglycine <=> (S)-Ureidoglycolate. (S)-Ureidoglycine + H2O <=> (S)-Ureidoglycolate + Ammonia (R05554, EC 3.5.3.26). Catalysed by (S)-ureidoglycine aminohydrolase: NF557_05520.
HCO3- <=> CO2. HCO3- + H+ <=> CO2 + H2O (R10092, EC 4.2.1.1). Catalysed by carbonic anhydrase: NF557_03845.
ADP-glucose <=> alpha-Maltose 1-phosphate. ADP-glucose + D-Glucose 1-phosphate <=> ADP + alpha-Maltose 1-phosphate (R11530, EC 2.4.1.342). Catalysed by alpha-maltose-1-phosphate synthase: glgA (NF557_09460).
alpha-Maltose 1-phosphate <=> Amylose. alpha-Maltose 1-phosphate + Amylose(n) <=> Orthophosphate + Amylose(n+2) (R09994, EC 2.4.99.16). Catalysed by starch synthase (maltosyl-transferring): NF557_13480.
Starch <=> Dextrin. Starch <=> Dextrin + Maltose (R02112, EC 3.2.1.1). Catalysed by maltose alpha-D-glucosyltransferase / alpha-amylase: treS (NF557_13485).
Maltodextrin <=> Maltose. Maltodextrin + H2O <=> Maltose (R11262, EC 3.2.1.1). Catalysed by maltose alpha-D-glucosyltransferase / alpha-amylase: treS.
Maltose <=> D-Glucose. Maltose + H2O <=> 2 D-Glucose (R00028, EC 3.2.1.20). Catalysed by alpha-glucosidase: NF557_02855, NF557_12705.
Maltose <=> alpha,alpha-Trehalose (R01557, EC 5.4.99.16). Catalysed by maltose alpha-D-glucosyltransferase / alpha-amylase: treS.
Maltose <=> D-Glucose. Amylose + n D-Glucose <=> n Maltose (R05196, EC 2.4.1.25). Catalysed by 4-alpha-glucanotransferase: malQ.
4a-Hydroxytetrahydrobiopterin <=> Dihydrobiopterin. 4a-Hydroxytetrahydrobiopterin <=> Dihydrobiopterin + H2O (R04734, EC 4.2.1.96). Catalysed by 4a-hydroxytetrahydrobiopterin dehydratase: NF557_07670, NF557_17105.
Tetrahydrobiopterin <=> 7,8-Dihydrobiopterin. Tetrahydrobiopterin + NADP+ <=> 7,8-Dihydrobiopterin + NADPH + H+ (R11765, EC 1.5.1.3). Catalysed by dihydrofolate reductase: NF557_12300.
Naringenin <=> Naringenin 7-O-beta-D-glucoside. Naringenin 7-O-beta-D-glucoside + H2O <=> Naringenin + beta-D-Glucose (R13081, EC 3.2.1.21). Catalysed by beta-glucosidase: NF557_08745; beta-glucosidase: NF557_06735.
(S)-4-Hydroxymandelonitrile <=> Dhurrin. Dhurrin + H2O <=> (S)-4-Hydroxymandelonitrile + beta-D-Glucose (R10035, EC 3.2.1.21). Catalysed by beta-glucosidase: NF557_08745; beta-glucosidase: NF557_06735.
Sphinganine 1-phosphate <=> Ethanolamine phosphate. Sphinganine 1-phosphate <=> Ethanolamine phosphate + Hexadecanal (R02464, EC 4.1.2.27). Catalysed by sphinganine-1-phosphate aldolase: NF557_16640.
Reduced FMN <=> FMN. Reduced FMN + NADP+ <=> FMN + NADPH + H+ (R05706, EC 1.5.1.38). Catalysed by FMN reductase: NF557_10530.
2-Hydroxyhepta-2,4-dienedioate <=> 2,4-Dihydroxyhept-2-enedioate. 2-Hydroxyhepta-2,4-dienedioate + H2O <=> 2,4-Dihydroxyhept-2-enedioate (R06897, EC 4.2.1.-). Catalysed by 2-oxo-hept-3-ene-1,7-dioate hydratase: hpaH (NF557_12960).
2-Oxohept-3-enedioate <=> 2,4-Dihydroxyhept-2-enedioate. 2-Oxohept-3-enedioate + H2O <=> 2,4-Dihydroxyhept-2-enedioate (R04132, EC 4.2.1.-). Catalysed by 2-oxo-hept-3-ene-1,7-dioate hydratase: hpaH.
5-Oxoproline <=> L-Glutamate. ATP + 5-Oxoproline + 2 H2O <=> ADP + Orthophosphate + L-Glutamate (R00251, EC 3.5.2.9). Catalysed by 5-oxoprolinase (ATP-hydrolysing) subunit A: NF557_01040, NF557_08045.
Propanoate <=> Propanoyl-CoA. ATP + Propanoate + CoA <=> AMP + Diphosphate + Propanoyl-CoA (R00925, EC 6.2.1.1, 6.2.1.17). Catalysed by acetyl-CoA synthetase: acs, NF557_05075, NF557_13130; propionyl-CoA synthetase: NF557_02975.
Propanoate <=> Propanoyl phosphate. ATP + Propanoate <=> ADP + Propanoyl phosphate (R01353, EC 2.7.2.1). Catalysed by acetate kinase: NF557_07720.
D-Tagatose 6-phosphate <=> D-Tagatose 1,6-bisphosphate. D-Tagatose 6-phosphate + ATP <=> D-Tagatose 1,6-bisphosphate + ADP (R03236, EC 2.7.1.11). Catalysed by ATP-dependent phosphofructokinase / diphosphate-dependent phosphofructokinase: NF557_12440, NF557_16795.
Glycerone <=> Glycerone phosphate. Phosphoenolpyruvate + Glycerone <=> Pyruvate + Glycerone phosphate (R01012, EC 2.7.1.121). Catalysed by phosphoenolpyruvate---glycerone phosphotransferase subunit DhaK: dhaK (NF557_10615); phosphoenolpyruvate---glycerone phosphotransferase subunit DhaL: dhaL (NF557_10610).
4-Aminobutyraldehyde <=> 4-Aminobutanoate. 4-Aminobutyraldehyde + NADP+ + H2O <=> 4-Aminobutanoate + NADPH + H+ (R01986, EC 1.2.1.3). Catalysed by aldehyde dehydrogenase (NAD+): NF557_04710, NF557_14000, NF557_14035.
4-Aminobutyraldehyde <=> 4-Aminobutanoate. 4-Aminobutyraldehyde + NAD+ + H2O <=> 4-Aminobutanoate + NADH + H+ (R02549, EC 1.2.1.3). Catalysed by aldehyde dehydrogenase (NAD+): NF557_04710, NF557_14000, NF557_14035.
3,4-Dihydroxymandelaldehyde <=> 3,4-Dihydroxyphenylethyleneglycol. 3,4-Dihydroxyphenylethyleneglycol + NAD+ <=> 3,4-Dihydroxymandelaldehyde + NADH + H+ (R04880, EC 1.1.1.1). Catalysed by alcohol dehydrogenase, propanol-preferring: NF557_01005.
L-Glutamate 5-semialdehyde <=> L-Glutamate. L-Glutamate 5-semialdehyde + NAD+ + H2O <=> L-Glutamate + NADH + H+ (R00245, EC 1.2.1.88). Catalysed by 1-pyrroline-5-carboxylate dehydrogenase: pruA.
sn-Glycerol 3-phosphate <=> Glycerol. sn-Glycerol 3-phosphate + H2O <=> Glycerol + Orthophosphate (R00841, EC 3.1.3.21). Catalysed by glycerol-1-phosphatase: NF557_10130.
sn-Glycerol 3-phosphate <=> Glycerone phosphate. sn-Glycerol 3-phosphate + NAD+ <=> Glycerone phosphate + NADH + H+ (R00842, EC 1.1.1.94). Catalysed by glycerol-3-phosphate dehydrogenase (NAD(P)+): NF557_11360.
sn-Glycerol 3-phosphate <=> Glycerone phosphate. sn-Glycerol 3-phosphate + NADP+ <=> Glycerone phosphate + NADPH + H+ (R00844, EC 1.1.1.94). Catalysed by glycerol-3-phosphate dehydrogenase (NAD(P)+): NF557_11360.
sn-Glycerol 3-phosphate <=> Glycerol. ATP + Glycerol <=> ADP + sn-Glycerol 3-phosphate (R00847, EC 2.7.1.30). Catalysed by glycerol kinase: glpK (NF557_11030).
sn-Glycerol 3-phosphate <=> Glycerone phosphate. sn-Glycerol 3-phosphate + FAD <=> Glycerone phosphate + FADH2 (R00848, EC 1.1.5.3). Catalysed by glycerol-3-phosphate dehydrogenase: NF557_11020.
1,2-Diacyl-sn-glycerol <=> Phosphatidate. ATP + 1,2-Diacyl-sn-glycerol <=> ADP + Phosphatidate (R02240, EC 2.7.1.107). Catalysed by diacylglycerol kinase (ATP): NF557_08985.
Diglucosyldiacylglycerol <=> Glycerophosphoglycoglycerolipid. Phosphatidylglycerol + Diglucosyldiacylglycerol <=> 1,2-Diacyl-sn-glycerol + Glycerophosphoglycoglycerolipid (R05081, EC 2.7.8.20). Catalysed by lipoteichoic acid synthase: NF557_06035.
alpha-Kojibiosyldiacylglycerol <=> Glycerophosphoglycoglycerolipid. Phosphatidylglycerol + alpha-Kojibiosyldiacylglycerol <=> 1,2-Diacyl-sn-glycerol + Glycerophosphoglycoglycerolipid (R10849, EC 2.7.8.20). Catalysed by lipoteichoic acid synthase: NF557_06035.
N-Acetyl-D-glucosamine 6-phosphate <=> D-Glucosamine 6-phosphate. N-Acetyl-D-glucosamine 6-phosphate + H2O <=> D-Glucosamine 6-phosphate + Acetate (R02059, EC 3.5.1.25). Catalysed by N-acetylglucosamine-6-phosphate deacetylase: nagA (NF557_03470).
N-Acetyl-D-glucosamine 6-phosphate <=> N-Acetyl-D-mannosamine 6-phosphate (R02087, EC 5.1.3.9). Catalysed by N-acylglucosamine-6-phosphate 2-epimerase: NF557_03460.
CDP-diacylglycerol <=> Phosphatidylglycerophosphate. CDP-diacylglycerol + sn-Glycerol 3-phosphate <=> CMP + Phosphatidylglycerophosphate (R01801, EC 2.7.8.5). Catalysed by CDP-diacylglycerol---glycerol-3-phosphate 3-phosphatidyltransferase: pgsA (NF557_12255).
CDP-diacylglycerol + Phosphatidylglycerol <=> Cardiolipin. Phosphatidylglycerol + CDP-diacylglycerol <=> Cardiolipin + CMP (R02030, EC 2.7.8.41). Catalysed by cardiolipin synthase (CMP-forming): NF557_08455.
Cardiolipin <=> Phosphatidylglycerol. 2 Phosphatidylglycerol <=> Cardiolipin + Glycerol (R07390, EC 2.7.8.-). Catalysed by cardiolipin synthase A/B: NF557_04415.
D-Glucose 6-phosphate <=> D-Glucose. ATP + D-Glucose <=> ADP + D-Glucose 6-phosphate (R00299, EC 2.7.1.2). Catalysed by glucokinase: NF557_03455, NF557_06540, NF557_06545.
D-Glucose 6-phosphate <=> D-Fructose 6-phosphate (R00771, EC 5.3.1.9). Catalysed by glucose-6-phosphate isomerase: NF557_09615.
D-Glucose 6-phosphate <=> 1D-myo-Inositol 3-phosphate (R07324, EC 5.5.1.4). Catalysed by myo-inositol-1-phosphate synthase: NF557_17380.
Glutathione <=> Cys-Gly. Glutathione + H2O <=> Cys-Gly + L-Glutamate (R00494, EC 3.4.19.13). Catalysed by gamma-glutamyltranspeptidase / glutathione hydrolase: NF557_02285, NF557_13885.
Cys-Gly <=> Glycine + L-Cysteine. Cys-Gly + H2O <=> L-Cysteine + Glycine (R00899, EC 3.4.11.1, 3.4.11.2). Catalysed by leucyl aminopeptidase: NF557_06340, NF557_08140; aminopeptidase N: pepN (NF557_03315), pepN (NF557_10030), pepN (NF557_12635).
Glutathione <=> (5-L-Glutamyl)-L-amino acid. Glutathione + L-Amino acid <=> Cys-Gly + (5-L-Glutamyl)-L-amino acid (R01262, EC 2.3.2.2). Catalysed by gamma-glutamyltranspeptidase / glutathione hydrolase: NF557_02285, NF557_13885.
R-S-Glutathione <=> R-S-Cysteinylglycine. R-S-Glutathione + H2O <=> R-S-Cysteinylglycine + L-Glutamate (R03916, EC 2.3.2.2). Catalysed by gamma-glutamyltranspeptidase / glutathione hydrolase: NF557_02285, NF557_13885.
R-S-Cysteinylglycine <=> S-Substituted L-cysteine. R-S-Cysteinylglycine + H2O <=> S-Substituted L-cysteine + Glycine (R04951, EC 3.4.11.1, 3.4.11.2). Catalysed by leucyl aminopeptidase: NF557_06340, NF557_08140; aminopeptidase N: pepN.
Glutathione disulfide <=> Glutathione. Hydrogen peroxide + 2 Glutathione <=> Glutathione disulfide + 2 H2O (R00274, EC 1.11.1.9). Catalysed by glutathione peroxidase: NF557_16780.
Peptide <=> L-Proline. Peptide + H2O <=> L-Proline + Peptide (R00135, EC 3.4.11.5). Catalysed by proline iminopeptidase: pip (NF557_05325).
(R)-Malate <=> Pyruvate. (R)-Malate + NAD+ <=> Pyruvate + CO2 + NADH + H+ (R00215, EC 1.1.1.83). Catalysed by tartrate dehydrogenase/decarboxylase / D-malate dehydrogenase: NF557_00750.
ITP <=> IMP. ITP + H2O <=> IMP + Diphosphate (R00720, EC 3.6.1.66). Catalysed by XTP/dITP diphosphohydrolase: rdgB.
ITP <=> IDP. ATP + IDP <=> ADP + ITP (R00722, EC 2.7.4.6). Catalysed by nucleoside-diphosphate kinase: ndk.
Ethanol <=> Acetaldehyde. Ethanol + NAD+ <=> Acetaldehyde + NADH + H+ (R00754, EC 1.1.1.1). Catalysed by alcohol dehydrogenase, propanol-preferring: NF557_01005.
Dolichyl phosphate D-mannose <=> GDP-mannose + Dolichyl phosphate. GDP-mannose + Dolichyl phosphate <=> GDP + Dolichyl phosphate D-mannose (R01009, EC 2.4.1.83). Catalysed by dolichol-phosphate mannosyltransferase: NF557_08895.
D-Ribose <=> D-Ribose 5-phosphate. ATP + D-Ribose <=> ADP + D-Ribose 5-phosphate (R01051, EC 2.7.1.15). Catalysed by ribokinase: NF557_13060.
Butanal <=> Butanoyl-CoA. Butanal + CoA + NAD+ <=> Butanoyl-CoA + NADH + H+ (R01172, EC 1.2.1.10). Catalysed by acetaldehyde dehydrogenase: NF557_14865, NF557_15620.
O-Acetyl-L-homoserine <=> L-Homocysteine. O-Acetyl-L-homoserine + Hydrogen sulfide <=> L-Homocysteine + Acetate (R01287, EC 2.5.1.49). Catalysed by O-acetylhomoserine (thiol)-lyase: NF557_15320.
Cob(I)alamin <=> Cobamide coenzyme. ATP + Cob(I)alamin <=> Triphosphate + Cobamide coenzyme (R01492, EC 2.5.1.17). Catalysed by cob(I)alamin adenosyltransferase: NF557_13895, NF557_16740.
Deoxycytidine <=> dCMP. dCMP + H2O <=> Deoxycytidine + Orthophosphate (R01664, EC 3.1.3.5). Catalysed by 5'-nucleotidase: NF557_00300; 5'-nucleotidase: NF557_15795; 5'/3'-nucleotidase: NF557_11330.
Pyridoxal <=> Pyridoxamine. Pyridoxamine + H2O + Oxygen <=> Pyridoxal + Ammonia + Hydrogen peroxide (R01710, EC 1.4.3.5). Catalysed by pyridoxamine 5'-phosphate oxidase: pdxH.
Pyridoxal <=> Pyridoxine. Pyridoxine + Oxygen <=> Pyridoxal + Hydrogen peroxide (R01711, EC 1.4.3.5). Catalysed by pyridoxamine 5'-phosphate oxidase: pdxH.
(R)-S-Lactoylglutathione <=> (R)-Lactate. (R)-S-Lactoylglutathione + H2O <=> Glutathione + (R)-Lactate (R01736, EC 3.1.2.6). Catalysed by hydroxyacylglutathione hydrolase: NF557_08335.
O-Acetyl-L-homoserine <=> L-Homoserine. Acetyl-CoA + L-Homoserine <=> CoA + O-Acetyl-L-homoserine (R01776, EC 2.3.1.31). Catalysed by homoserine O-acetyltransferase/O-succinyltransferase: NF557_15325.
O-Acetyl-L-homoserine <=> L-Homocysteine. O-Acetyl-L-homoserine + Thiosulfate + Thioredoxin + H+ <=> L-Homocysteine + Sulfite + Thioredoxin disulfide + Acetate (R02026). Catalysed by cystathionine gamma-synthase: NF557_10325, NF557_16600; O-acetylhomoserine (thiol)-lyase: NF557_15320.
Imidazole-4-acetaldehyde <=> Imidazole-4-acetate. Imidazole-4-acetaldehyde + NAD+ + H2O <=> Imidazole-4-acetate + NADH + H+ (R04065, EC 1.2.1.3). Catalysed by aldehyde dehydrogenase (NAD+): NF557_04710, NF557_14000, NF557_14035.
Mannitol <=> D-Mannitol 1-phosphate. D-Mannitol 1-phosphate + H2O <=> Mannitol + Orthophosphate (R02167, EC 3.1.3.22). Catalysed by mannitol-1-/sugar-/sorbitol-6-phosphatase: NF557_07615.
Nicotinamide-beta-riboside <=> Nicotinamide. Nicotinamide-beta-riboside + Orthophosphate <=> Nicotinamide + alpha-D-Ribose 1-phosphate (R02294, EC 2.4.2.1). Catalysed by purine-nucleoside phosphorylase: NF557_04790; purine-nucleoside phosphorylase: deoD.
Nicotinamide-beta-riboside <=> Nicotinamide D-ribonucleotide. Nicotinamide D-ribonucleotide + H2O <=> Nicotinamide-beta-riboside + Orthophosphate (R02323, EC 3.1.3.5). Catalysed by 5'-nucleotidase: NF557_00300; 5'-nucleotidase: NF557_15795; 5'/3'-nucleotidase: NF557_11330.
Nicotinamide D-ribonucleotide <=> NAD+. NAD+ + H2O <=> AMP + Nicotinamide D-ribonucleotide (R00103, EC 3.6.1.22). Catalysed by NAD+ diphosphatase: nudC.
Nicotinamide D-ribonucleotide <=> NAD+. ATP + Nicotinamide D-ribonucleotide <=> Diphosphate + NAD+ (R00137, EC 2.7.7.18). Catalysed by nicotinate-nucleotide adenylyltransferase: nadD.
Nicotinamide D-ribonucleotide <=> Nicotinate D-ribonucleotide. Nicotinamide D-ribonucleotide + H2O <=> Nicotinate D-ribonucleotide + Ammonia (R02322, EC 3.5.1.42). Catalysed by nicotinamide-nucleotide amidase: NF557_12250.
Deoxycytidine <=> Deoxyuridine. Deoxycytidine + H2O <=> Deoxyuridine + Ammonia (R02485, EC 3.5.4.5). Catalysed by cytidine deaminase: NF557_04665.
Deoxyuridine <=> dUMP. ATP + Deoxyuridine <=> ADP + dUMP (R02099, EC 2.7.1.21). Catalysed by thymidine kinase: NF557_05135, NF557_06870.
Deoxyuridine <=> dUMP. dUMP + H2O <=> Deoxyuridine + Orthophosphate (R02102, EC 3.1.3.5). Catalysed by 5'-nucleotidase: NF557_00300; 5'-nucleotidase: NF557_15795; 5'/3'-nucleotidase: NF557_11330.
Deoxyuridine <=> Uracil. Deoxyuridine + Orthophosphate <=> Uracil + 2-Deoxy-D-ribose 1-phosphate (R02484, EC 2.4.2.4, 2.4.2.1). Catalysed by thymidine phosphorylase: NF557_04685; purine-nucleoside phosphorylase: NF557_04790; purine-nucleoside phosphorylase: deoD.
beta-D-Fructose 6-phosphate <=> alpha-D-Glucose 6-phosphate. alpha-D-Glucose 6-phosphate <=> beta-D-Fructose 6-phosphate (R02740, EC 5.3.1.9). Catalysed by glucose-6-phosphate isomerase: NF557_09615.
2-Deoxy-D-ribose 5-phosphate <=> D-Glyceraldehyde 3-phosphate. 2-Deoxy-D-ribose 5-phosphate <=> D-Glyceraldehyde 3-phosphate + Acetaldehyde (R01066, EC 4.1.2.4). Catalysed by deoxyribose-phosphate aldolase: deoC (NF557_04715).
2-Deoxy-D-ribose 5-phosphate <=> Deoxyribose. 2-Deoxy-D-ribose 5-phosphate + ADP <=> Deoxyribose + ATP (R02750, EC 2.7.1.15). Catalysed by ribokinase: NF557_13060.
3-Oxoacyl-[acyl-carrier protein] <=> (3R)-3-Hydroxyacyl-[acyl-carrier protein]. (3R)-3-Hydroxyacyl-[acyl-carrier protein] + NADP+ <=> 3-Oxoacyl-[acyl-carrier protein] + NADPH + H+ (R02767, EC 1.1.1.100). Catalysed by 3-oxoacyl-[acyl-carrier protein] reductase: NF557_03370, NF557_09490, NF557_09510, fabG.
UDP-N-acetylmuramoyl-L-alanine <=> UDP-N-acetylmuramoyl-L-alanyl-D-glutamate. ATP + UDP-N-acetylmuramoyl-L-alanine + D-Glutamate <=> ADP + Orthophosphate + UDP-N-acetylmuramoyl-L-alanyl-D-glutamate (R02783, EC 6.3.2.9). Catalysed by UDP-N-acetylmuramoylalanine--D-glutamate ligase: murD (NF557_05960).
UDP-N-acetylmuramoyl-L-alanyl-gamma-D-glutamyl-L-lysine <=> UDPMurNAc(oyl-L-Ala-D-gamma-Glu-L-Lys-D-Ala-D-Ala). ATP + UDP-N-acetylmuramoyl-L-alanyl-gamma-D-glutamyl-L-lysine + D-Alanyl-D-alanine <=> ADP + Orthophosphate + UDPMurNAc(oyl-L-Ala-D-gamma-Glu-L-Lys-D-Ala-D-Ala) (R04573, EC 6.3.2.10). Catalysed by UDP-N-acetylmuramoyl-tripeptide--D-alanyl-D-alanine ligase: NF557_05950.
UDPMurNAc(oyl-L-Ala-D-gamma-Glu-L-Lys-D-Ala-D-Ala) <=> MurAc(oyl-L-Ala-D-gamma-Glu-L-Lys-D-Ala-D-Ala)-diphospho-undecaprenol. UDPMurNAc(oyl-L-Ala-D-gamma-Glu-L-Lys-D-Ala-D-Ala) + di-trans,poly-cis-Undecaprenyl phosphate <=> UMP + MurAc(oyl-L-Ala-D-gamma-Glu-L-Lys-D-Ala-D-Ala)-diphospho-undecaprenol (R05629, EC 2.7.8.13). Catalysed by phospho-N-acetylmuramoyl-pentapeptide-transferase: mraY.
MurAc(oyl-L-Ala-D-gamma-Glu-L-Lys-D-Ala-D-Ala)-diphospho-undecaprenol <=> Undecaprenyl-diphospho-N-acetylmuramoyl-(N-acetylglucosamine)-L-alanyl-gamma-D-glutamyl-L-lysyl-D-alanyl-D-alanine. MurAc(oyl-L-Ala-D-gamma-Glu-L-Lys-D-Ala-D-Ala)-diphospho-undecaprenol + UDP-N-acetyl-alpha-D-glucosamine <=> Undecaprenyl-diphospho-N-acetylmuramoyl-(N-acetylglucosamine)-L-alanyl-gamma-D-glutamyl-L-lysyl-D-alanyl-D-alanine + UDP (R05662, EC 2.4.1.227). Catalysed by UDP-N-acetylglucosamine--N-acetylmuramyl-(pentapeptide) pyrophosphoryl-undecaprenol N-acetylglucosamine transferase: murG.
Undecaprenyl-diphospho-N-acetylmuramoyl-(N-acetylglucosamine)-L-alanyl-gamma-D-glutamyl-L-lysyl-D-alanyl-D-alanine <=> Undecaprenyl-diphospho-N-acetylmuramoyl-(N-acetylglucosamine)-L-alanyl-D-isoglutaminyl-L-lysyl-D-alanyl-D-alanine. ATP + Undecaprenyl-diphospho-N-acetylmuramoyl-(N-acetylglucosamine)-L-alanyl-gamma-D-glutamyl-L-lysyl-D-alanyl-D-alanine + Ammonia <=> ADP + Orthophosphate + Undecaprenyl-diphospho-N-acetylmuramoyl-(N-acetylglucosamine)-L-alanyl-D-isoglutaminyl-L-lysyl-D-alanyl-D-alanine (R05030, EC 6.3.5.13). Catalysed by lipid II isoglutaminyl synthase (glutamine-hydrolysing): NF557_04480; lipid II isoglutaminyl synthase (glutamine-hydrolysing): NF557_04475.
XTP <=> Xanthosine 5'-phosphate. XTP + H2O <=> Xanthosine 5'-phosphate + Diphosphate (R02720, EC 3.6.1.66). Catalysed by XTP/dITP diphosphohydrolase: rdgB.
Pantetheine <=> Pantetheine 4'-phosphate. ATP + Pantetheine <=> ADP + Pantetheine 4'-phosphate (R02971, EC 2.7.1.33). Catalysed by type I pantothenate kinase: coaA.
UDP-N-acetylmuramoyl-L-alanine <=> UDP-N-acetylmuramate. ATP + UDP-N-acetylmuramate + L-Alanine <=> ADP + Orthophosphate + UDP-N-acetylmuramoyl-L-alanine (R03193, EC 6.3.2.8). Catalysed by UDP-N-acetylmuramate--alanine ligase: murC (NF557_05975).
O-Acetyl-L-homoserine <=> L-Cystathionine. O-Acetyl-L-homoserine + L-Cysteine <=> L-Cystathionine + Acetate (R03217, EC 2.5.1.48). Catalysed by cystathionine gamma-synthase: NF557_10325, NF557_16600.
4-Trimethylammoniobutanal <=> 4-Trimethylammoniobutanoate. 4-Trimethylammoniobutanal + NAD+ + H2O <=> 4-Trimethylammoniobutanoate + NADH + H+ (R03283, EC 1.2.1.3). Catalysed by aldehyde dehydrogenase (NAD+): NF557_04710, NF557_14000, NF557_14035.
3-Hydroxyphenylacetate <=> 3,4-Dihydroxyphenylacetate. 3-Hydroxyphenylacetate + Oxygen + NADH + H+ <=> 3,4-Dihydroxyphenylacetate + NAD+ + H2O (R03299, EC 1.14.14.9). Catalysed by 4-hydroxyphenylacetate 3-monooxygenase: NF557_07955.
3'-AMP <=> Adenosine. 3'-AMP + H2O <=> Adenosine + Orthophosphate (R01562, EC 3.1.3.6). Catalysed by 5'/3'-nucleotidase: NF557_11330.
3'-UMP <=> Uridine. 3'-UMP + H2O <=> Uridine + Orthophosphate (R01877, EC 3.1.3.6). Catalysed by 5'/3'-nucleotidase: NF557_11330.
Carbamate <=> Carbamoyl phosphate. ATP + Carbamate <=> ADP + Carbamoyl phosphate (R01395, EC 2.7.2.2, 6.3.5.5). Catalysed by carbamate kinase: NF557_16580; carbamoyl-phosphate synthase large subunit: carB; carbamoyl-phosphate synthase small subunit: carA.
D-Allose 6-phosphate <=> D-Allulose 6-phosphate (R09030, EC 5.3.1.6). Catalysed by ribose 5-phosphate isomerase B: NF557_00640, NF557_12625.
L-Selenocysteine <=> L-Alanine + Hydrogen selenide. L-Selenocysteine + Reduced acceptor <=> Hydrogen selenide + L-Alanine + Acceptor (R03599, EC 4.4.1.16). Catalysed by cysteine desulfurase / selenocysteine lyase: NF557_09555.
Hydrogen selenide <=> Selenophosphoric acid. ATP + Hydrogen selenide + H2O <=> AMP + Selenophosphoric acid + Orthophosphate (R03595, EC 2.7.9.3). Catalysed by selenide, water dikinase: selD (NF557_11825).
Selenophosphoric acid <=> L-Selenocysteinyl-tRNA(Sec). L-Seryl-tRNA(Sec) + Selenophosphoric acid <=> L-Selenocysteinyl-tRNA(Sec) + Orthophosphate (R08219, EC 2.9.1.1). Catalysed by L-seryl-tRNA(Ser) seleniumtransferase: selA (NF557_11835).
Glutaminyl-tRNA <=> L-Glutamyl-tRNA(Gln). Glutaminyl-tRNA + L-Glutamate + Orthophosphate + ADP <=> L-Glutamyl-tRNA(Gln) + L-Glutamine + ATP + H2O (R03905, EC 6.3.5.7). Catalysed by aspartyl-tRNA(Asn)/glutamyl-tRNA(Gln) amidotransferase subunit A: NF557_06685, gatA (NF557_13300); aspartyl-tRNA(Asn)/glutamyl-tRNA(Gln) amidotransferase subunit B: gatB (NF557_13295); aspartyl-tRNA(Asn)/glutamyl-tRNA(Gln) amidotransferase subunit C: gatC (NF557_13305).
3'-CMP <=> Cytidine. 3'-CMP + H2O <=> Cytidine + Orthophosphate (R02370, EC 3.1.3.6). Catalysed by 5'/3'-nucleotidase: NF557_11330.
3-Hydroxyisovaleryl-CoA <=> 3-Methylcrotonyl-CoA. 3-Hydroxyisovaleryl-CoA <=> 3-Methylcrotonyl-CoA + H2O (R04137, EC 4.2.1.17). Catalysed by enoyl-CoA hydratase: NF557_13450.
(2S,3S)-3-Hydroxy-2-methylbutanoyl-CoA <=> 2-Methylbut-2-enoyl-CoA. (2S,3S)-3-Hydroxy-2-methylbutanoyl-CoA <=> 2-Methylbut-2-enoyl-CoA + H2O (R04204, EC 4.2.1.17). Catalysed by enoyl-CoA hydratase: NF557_13450.
2-Methylbut-2-enoyl-CoA <=> (S)-2-Methylbutanoyl-CoA. (S)-2-Methylbutanoyl-CoA + Acceptor <=> 2-Methylbut-2-enoyl-CoA + Reduced acceptor (R03172, EC 1.3.8.5). Catalysed by short-chain 2-methylacyl-CoA dehydrogenase: NF557_04820.
Phenylpropanoate <=> cis-3-(Carboxy-ethyl)-3,5-cyclo-hexadiene-1,2-diol. Phenylpropanoate + Oxygen + NADH + H+ <=> cis-3-(Carboxy-ethyl)-3,5-cyclo-hexadiene-1,2-diol + NAD+ (R06782, EC 1.14.12.19). Catalysed by 3-phenylpropionate/trans-cinnamate dioxygenase ferredoxin reductase component: NF557_06970; 3-phenylpropionate/trans-cinnamate dioxygenase ferredoxin component: NF557_09565.
5-Hydroxyindoleacetaldehyde <=> 5-Hydroxyindoleacetate. 5-Hydroxyindoleacetaldehyde + NAD+ + H2O <=> 5-Hydroxyindoleacetate + H+ + NADH (R04903, EC 1.2.1.3). Catalysed by aldehyde dehydrogenase (NAD+): NF557_04710, NF557_14000, NF557_14035.
L-Selenocysteine <=> L-Selenocystathionine. O-Phosphorylhomoserine + L-Selenocysteine <=> L-Selenocystathionine + Orthophosphate (R04944, EC 2.5.1.48). Catalysed by cystathionine gamma-synthase: NF557_10325, NF557_16600.
L-Selenocystathionine <=> Selenohomocysteine. L-Selenocystathionine + H2O <=> Selenohomocysteine + Ammonia + Pyruvate (R04941, EC 4.4.1.13). Catalysed by cysteine-S-conjugate beta-lyase: NF557_01170.
Selenohomocysteine <=> L-Selenomethionine. Selenohomocysteine + 5-Methyltetrahydropteroyltri-L-glutamate <=> L-Selenomethionine + Tetrahydropteroyltri-L-glutamate (R09365, EC 2.1.1.13). Catalysed by 5-methyltetrahydrofolate--homocysteine methyltransferase: metH.
L-Selenomethionine <=> Methaneselenol. L-Selenomethionine + H2O <=> Methaneselenol + Ammonia + 2-Oxobutanoate (R04770, EC 4.4.1.11). Catalysed by methionine-gamma-lyase: NF557_01875.
L-Selenomethionine <=> Selenomethionyl-tRNA(Met). ATP + L-Selenomethionine + tRNA(Met) <=> AMP + Diphosphate + Selenomethionyl-tRNA(Met) (R04773, EC 6.1.1.10). Catalysed by methionyl-tRNA synthetase: metG (NF557_14520).
L-Selenocysteine <=> L-Selenocystathionine. O-Succinyl-L-homoserine + L-Selenocysteine <=> L-Selenocystathionine + Succinate (R04946, EC 2.5.1.48). Catalysed by cystathionine gamma-synthase: NF557_10325, NF557_16600.
Guanosine 3'-phosphate <=> Guanosine. Guanosine 3'-phosphate + H2O <=> Guanosine + Orthophosphate (R02148, EC 3.1.3.6). Catalysed by 5'/3'-nucleotidase: NF557_11330.
trans-3-Chloroacrylic acid <=> trans-3-Chloroallyl aldehyde. trans-3-Chloroallyl aldehyde + H2O <=> trans-3-Chloroacrylic acid + 2 H+ (R05237, EC 1.2.1.3). Catalysed by aldehyde dehydrogenase (NAD+): NF557_04710, NF557_14000, NF557_14035.
trans-3-Chloroallyl aldehyde <=> trans-3-Chloro-2-propene-1-ol. trans-3-Chloro-2-propene-1-ol + NAD+ <=> trans-3-Chloroallyl aldehyde + NADH + H+ (R05233, EC 1.1.1.1). Catalysed by alcohol dehydrogenase, propanol-preferring: NF557_01005.
cis-3-Chloroacrylic acid <=> cis-3-Chloroallyl aldehyde. cis-3-Chloroallyl aldehyde + H2O <=> cis-3-Chloroacrylic acid + 2 H+ (R05238, EC 1.2.1.3). Catalysed by aldehyde dehydrogenase (NAD+): NF557_04710, NF557_14000, NF557_14035.
cis-3-Chloroallyl aldehyde <=> cis-3-Chloro-2-propene-1-ol. cis-3-Chloro-2-propene-1-ol + NAD+ <=> cis-3-Chloroallyl aldehyde + NADH + H+ (R05234, EC 1.1.1.1). Catalysed by alcohol dehydrogenase, propanol-preferring: NF557_01005.
Chloroacetic acid <=> Chloroacetaldehyde. Chloroacetaldehyde + NAD+ + H2O <=> Chloroacetic acid + NADH + H+ (R05286, EC 1.2.1.3). Catalysed by aldehyde dehydrogenase (NAD+): NF557_04710, NF557_14000, NF557_14035.
4-Chlorocatechol <=> 5-Chloro-2-hydroxymuconic semialdehyde. 4-Chlorocatechol + Oxygen <=> 5-Chloro-2-hydroxymuconic semialdehyde (R05406, EC 1.13.11.2). Catalysed by catechol 2,3-dioxygenase: NF557_06960.
L-Allothreonine <=> Glycine. L-Allothreonine <=> Glycine + Acetaldehyde (R06171, EC 4.1.2.48). Catalysed by threonine aldolase: NF557_06590.
(R,R)-Tartaric acid <=> 2-Hydroxy-3-oxosuccinate. (R,R)-Tartaric acid + NAD+ <=> 2-Hydroxy-3-oxosuccinate + NADH + H+ (R06180, EC 1.1.1.93). Catalysed by tartrate dehydrogenase/decarboxylase / D-malate dehydrogenase: NF557_00750.
(R)-Lipoate <=> Lipoyl-AMP. ATP + (R)-Lipoate <=> Diphosphate + Lipoyl-AMP (R07770, EC 6.3.1.20). Catalysed by lipoate---protein ligase: NF557_15755.
4-Fluorocatechol <=> 3-Fluoro-cis,cis-muconate. 4-Fluorocatechol + Oxygen <=> 3-Fluoro-cis,cis-muconate (R08115, EC 1.13.11.1). Catalysed by catechol 1,2-dioxygenase: catA.
Linamarin <=> Acetone cyanohydrin. Linamarin + H2O <=> Acetone cyanohydrin + beta-D-Glucose (R10040, EC 3.2.1.21). Catalysed by beta-glucosidase: NF557_08745; beta-glucosidase: NF557_06735.
(S)-2-Aminobutanoate <=> 2-Oxobutanoate. (S)-2-Aminobutanoate + 2-Oxoglutarate <=> 2-Oxobutanoate + L-Glutamate (R10991, EC 2.6.1.42). Catalysed by branched-chain amino acid aminotransferase: NF557_07730, NF557_13260.
(R)-Lipoate <=> Enzyme N6-(lipoyl)lysine. ATP + (R)-Lipoate + [Lipoyl-carrier protein]-L-lysine <=> Protein N6-(lipoyl)lysine + AMP + Diphosphate (R11143, EC 6.3.1.20). Catalysed by lipoate---protein ligase: NF557_15755.
(R)-Lipoate <=> Lipoylprotein. ATP + (R)-Lipoate + Glycine cleavage system H <=> Lipoylprotein + AMP + Diphosphate (R12433, EC 6.3.1.20). Catalysed by lipoate---protein ligase: NF557_15755.
Dihydrolipoate <=> Dihydrolipoyl-AMP. ATP + Dihydrolipoate <=> Dihydrolipoyl-AMP + Diphosphate (R12434). Catalysed by lipoate---protein ligase: NF557_15755.
Daidzin <=> Daidzein. Daidzin + H2O <=> Daidzein + beta-D-Glucose (R13051, EC 3.2.1.21). Catalysed by beta-glucosidase: NF557_08745; beta-glucosidase: NF557_06735.
Acyl-[acyl-carrier protein] + Malonyl-[acyl-carrier protein] <=> 3-Oxoacyl-[acyl-carrier protein] + CO2 + Acyl-carrier protein (R02768, EC 2.3.1.179). Catalysed by 3-oxoacyl-[acyl-carrier-protein] synthase II: fabF.

Other genes on the map:
atpB (NF557_13940): F0F1 ATP synthase subunit A [K02108]
NF557_13930: F0F1 ATP synthase subunit B [K02109]
atpE (NF557_13935): ATP synthase F0 subunit C [K02110]
atpA (NF557_13920): F0F1 ATP synthase subunit alpha [K02111; EC 7.1.2.2, 7.2.2.1]
atpD (NF557_13910): F0F1 ATP synthase subunit beta [K02112; EC 7.1.2.2, 7.2.2.1]
NF557_13925: F0F1 ATP synthase subunit delta [K02113]
NF557_13905: F0F1 ATP synthase subunit epsilon [K02114]
NF557_13915: F0F1 ATP synthase subunit gamma [K02115]
ctaD (NF557_06445): cytochrome c oxidase subunit I [K02274; EC 7.1.1.9]
coxB (NF557_06440): cytochrome c oxidase subunit II [K02275; EC 7.1.1.9]
NF557_06480: heme-copper oxidase subunit III [K02276; EC 7.1.1.9]
nagB (NF557_03465): glucosamine-6-phosphate deaminase [K02564; EC 3.5.99.6]
NF557_05945: penicillin-binding protein 2 [K03587; EC 3.4.16.4]
NF557_04315: NAD(P)/FAD-dependent oxidoreductase [K03885; EC 1.6.5.9]
NF557_06475: cytochrome c [K03889; EC 7.1.1.8]
NF557_06470: Rieske (2Fe-2S) protein [K03890; EC 7.1.1.8]
NF557_06465: ubiquinol-cytochrome c reductase cytochrome b subunit [K03891; EC 7.1.1.8]
NF557_00155: penicillin-binding protein 2 [K05364]
mrdA (NF557_12415): penicillin-binding protein 2 [K05515; EC 3.4.16.4]
NF557_01920: D-alanyl-D-alanine carboxypeptidase [K07259; EC 3.4.16.4, 3.4.21.-]
NF557_04330: M15 family metallopeptidase [K07260; EC 3.4.17.14]
NF557_06450: cytochrome c oxidase subunit 4 [K27109; EC 7.1.1.9]
NF557_04810: alpha-hydroxy-acid oxidizing protein [K29125; EC 1.1.5.15]
NF557_11010: alpha-hydroxy-acid oxidizing protein [K29125; EC 1.1.5.15]

Modules complete in this genome:
Valine/isoleucine biosynthesis, pyruvate => valine / 2-oxobutanoate => isoleucine (M00019)
Cysteine biosynthesis, serine => cysteine (M00021)
C10-C20 isoprenoid biosynthesis, bacteria (M00364)
C10-C20 isoprenoid biosynthesis, archaea (M00365)
Histidine biosynthesis, PRPP => histidine (M00026)
De novo purine biosynthesis, PRPP + glutamine => IMP (M00048)
Adenine ribonucleotide biosynthesis, IMP => ADP,ATP (M00049)
Guanine ribonucleotide biosynthesis, IMP => GDP,GTP (M00050)
Pyrimidine ribonucleotide biosynthesis, UMP => UDP/UTP,CDP/CTP (M00052)
beta-Oxidation, acyl-CoA synthesis (M00086)
C1-unit interconversion, prokaryotes (M00140)
NADH:quinone oxidoreductase, prokaryotes (M00144)
Citrate cycle, first carbon oxidation, oxaloacetate => 2-oxoglutarate (M00010)
Citrate cycle, second carbon oxidation, 2-oxoglutarate => oxaloacetate (M00011)
Glyoxylate cycle (M00012)
Glycolysis, core module involving three-carbon compounds (M00002)
Gluconeogenesis, oxaloacetate => fructose-6P (M00003)
Pentose phosphate pathway (Pentose phosphate cycle) (M00004)
PRPP biosynthesis, ribose-5P => PRPP (M00005)
Pentose phosphate pathway, oxidative phase, glucose-6P => ribulose-5P (M00006)
Glycolysis (Embden-Meyerhof pathway), glucose => pyruvate (M00001)
Pentose phosphate pathway, non-oxidative phase, fructose-6P => ribose-5P (M00007)
Citrate cycle (TCA cycle, Krebs cycle) (M00009)
Proline biosynthesis, glutamate => proline (M00015)
Methionine biosynthesis, aspartate => homoserine => methionine (M00017)
Threonine biosynthesis, aspartate => homoserine => threonine (M00018)
Coenzyme A biosynthesis, pantothenate => CoA (M00120)
Cytochrome bc1 complex respiratory unit (M00151)
Cytochrome c oxidase, prokaryotes (M00155)
UDP-Glc biosynthesis, Glc => UDP-Glc (M00549)
Glycine cleavage system (M00621)
Isoleucine biosynthesis, threonine => 2-oxobutanoate => isoleucine (M00570)
Catechol meta-cleavage, catechol => acetyl-CoA / 4-methylcatechol => propanoyl-CoA (M00569)
F-type ATPase, prokaryotes and chloroplasts (M00157)
Phosphate acetyltransferase-acetate kinase pathway, acetyl-CoA => acetate (M00579)
Leucine biosynthesis, 2-oxoisovalerate => 2-oxoisocaproate (M00432)
CAM (Crassulacean acid metabolism), dark (M00168)
Pyruvate oxidation, pyruvate => acetyl-CoA (M00307)
Arginine biosynthesis, ornithine => arginine (M00844)
dTDP-L-Rha biosynthesis, Glc-1P => dTDP-L-Rha (M00793)
Lipoic acid biosynthesis, plants and bacteria, octanoyl-ACP => dihydrolipoyl-E2/H (M00881)
Proline degradation, proline => glutamate (M00970)
Proline metabolism (M00972)
Guanine ribonucleotide degradation, GMP => Urate (M00959)
Heme biosynthesis, bacteria, glutamyl-tRNA => coproporphyrin III => heme (M00926)
UDP-GlcNAc biosynthesis, prokaryotes, Fru-6P => UDP-GlcNAc (M00909)
Adenine ribonucleotide degradation, AMP => Urate (M00958)
Pyridoxal phosphate biosynthesis, R5P + glyceraldehyde-3P + glutamine => pyridoxal-P (M00916)
UDP-MurNAc biosynthesis, Fru-6P => UDP-MurNAc (M00995)
GDP-Man biosynthesis, Fru-6P => GDP-Man (M01000)

Related pathways:
Glycolysis / Gluconeogenesis; Citrate cycle (TCA cycle); Pentose phosphate pathway; Pentose and glucuronate interconversions; Fructose and mannose metabolism; Galactose metabolism; Ascorbate and aldarate metabolism; Fatty acid biosynthesis; Fatty acid degradation; Mycolic acid biosynthesis; Ubiquinone and other terpenoid-quinone biosynthesis; Oxidative phosphorylation; Arginine biosynthesis; Purine metabolism; Pyrimidine metabolism; Alanine, aspartate and glutamate metabolism; Glycine, serine and threonine metabolism; Monobactam biosynthesis; Cysteine and methionine metabolism; Valine, leucine and isoleucine degradation; Valine, leucine and isoleucine biosynthesis; Lysine biosynthesis; Lysine degradation; Arginine and proline metabolism; Carbapenem biosynthesis; Histidine metabolism; Tyrosine metabolism; Phenylalanine metabolism; Chlorocyclohexane and chlorobenzene degradation; Benzoate degradation; Fluorobenzoate degradation; Tryptophan metabolism; Phenylalanine, tyrosine and tryptophan biosynthesis; Novobiocin biosynthesis; beta-Alanine metabolism; Taurine and hypotaurine metabolism; Selenocompound metabolism; Cyanoamino acid metabolism; D-Amino acid metabolism; Glutathione metabolism; Starch and sucrose metabolism; Other types of O-glycan biosynthesis; Mannose type O-glycan biosynthesis; Amino sugar and nucleotide sugar metabolism; Streptomycin biosynthesis; Polyketide sugar unit biosynthesis; Acarbose and validamycin biosynthesis; O-Antigen nucleotide sugar biosynthesis; O-Antigen repeat unit biosynthesis; Exopolysaccharide biosynthesis; Peptidoglycan biosynthesis; Teichoic acid biosynthesis; Glycerolipid metabolism; Inositol phosphate metabolism; Glycerophospholipid metabolism; Arabinogalactan biosynthesis - Mycobacterium; alpha-Linolenic acid metabolism; Sphingolipid metabolism; Pyruvate metabolism; Dioxin degradation; Xylene degradation; Toluene degradation; Chloroalkane and chloroalkene degradation; Aminobenzoate degradation; Glyoxylate and dicarboxylate metabolism; Propanoate metabolism; Styrene degradation; Butanoate metabolism; C5-Branched dibasic acid metabolism; One carbon pool by folate; Methane metabolism; Carbon fixation by Calvin cycle; Other carbon fixation pathways; Thiamine metabolism; Riboflavin metabolism; Vitamin B6 metabolism; Nicotinate and nicotinamide metabolism; Pantothenate and CoA biosynthesis; Biotin metabolism; Lipoic acid metabolism; Folate biosynthesis; Porphyrin metabolism; Terpenoid backbone biosynthesis; Pinene, camphor and geraniol degradation; Nitrogen metabolism; Sulfur metabolism; Degradation of flavonoids; Biosynthesis of various alkaloids; Biosynthesis of various plant secondary metabolites; Biosynthesis of unsaturated fatty acids; Biosynthesis of enediyne antibiotics
